Pathway: 2-Oxocarboxylic acid metabolism - Methylosinus sp. C49
KEGG pathway mecq01210
Organism: Methylosinus sp. C49 (Prokaryotes > Bacteria > Alphaproteobacteria > Methylosinus)
Projected from a reference pathway through KEGG orthologs, so not all of it need apply to this organism.
Class: Pathway map

2-Oxocarboxylic acids, also called 2-oxo acids and alpha-keto acids, are the most elementary set of metabolites that includes pyruvate (2-oxopropanoate), 2-oxobutanoate, oxaloacetate (2-oxosuccinate) and 2-oxoglutarate. This diagram illustrates the architecture of chain extension and modification reaction modules for 2-oxocarboxylic acids. The chain extension module RM001 is a tricarboxylic pathway where acetyl-CoA derived carbon is used to extend the chain length by one. The chain modification modules RM002 (including RM032) and RM033, together with a reductive amination step (RC00006 or RC00036), generate basic and branched-chain amino acids, respectively. The modification module RM030 is used in the biosynthesis of glucosinolates, a class of plant secondary metabolites, for conversion to oxime followed by addition of thio-glucose moiety. Furthermore, the chain extension from 2-oxoadipate to 2-oxosuberate is followed by coenzyme B biosynthesis in methonogenic archaea.

## Valine/isoleucine biosynthesis, pyruvate => valine / 2-oxobutanoate => isoleucine (module M00019, complete in this genome)
1. Pyruvate => (S)-2-Acetolactate. (S)-2-Acetolactate + CO2 <=> 2 Pyruvate (R00226, EC 2.2.1.6). Catalysed by acetolactate synthase I/II/III large subunit: MSC49_10610; acetolactate synthase I/III small subunit: ilvH (MSC49_10620).
2. (S)-2-Acetolactate <=> 3-Hydroxy-3-methyl-2-oxobutanoic acid (R05071, EC 1.1.1.86). Catalysed by ketol-acid reductoisomerase: ilvC (MSC49_10630).
3. 3-Hydroxy-3-methyl-2-oxobutanoic acid => (R)-2,3-Dihydroxy-3-methylbutanoate. (R)-2,3-Dihydroxy-3-methylbutanoate + NADP+ <=> 3-Hydroxy-3-methyl-2-oxobutanoic acid + NADPH + H+ (R04440, EC 1.1.1.86). Catalysed by ketol-acid reductoisomerase: ilvC.
* Alternative to steps 2-3: (S)-2-Acetolactate => (R)-2,3-Dihydroxy-3-methylbutanoate. (R)-2,3-Dihydroxy-3-methylbutanoate + NADP+ <=> (S)-2-Acetolactate + NADPH + H+ (R04439, EC 1.1.1.86). Catalysed by ketol-acid reductoisomerase: ilvC.
4. (R)-2,3-Dihydroxy-3-methylbutanoate => 3-Methyl-2-oxobutanoic acid. (R)-2,3-Dihydroxy-3-methylbutanoate <=> 3-Methyl-2-oxobutanoic acid + H2O (R04441, EC 4.2.1.9). Catalysed by dihydroxy-acid dehydratase: ilvD1 (MSC49_26500).
5. 3-Methyl-2-oxobutanoic acid <=> L-Valine. L-Valine + 2-Oxoglutarate <=> 3-Methyl-2-oxobutanoic acid + L-Glutamate (R01214, EC 2.6.1.42). Catalysed by branched-chain amino acid aminotransferase: MSC49_26590, MSC49_36260.
6. New starting compound: 2-Oxobutanoate => (S)-2-Aceto-2-hydroxybutanoate. Pyruvate + 2-Oxobutanoate <=> (S)-2-Aceto-2-hydroxybutanoate + CO2 (R08648, EC 2.2.1.6). Catalysed by acetolactate synthase I/II/III large subunit: MSC49_10610; acetolactate synthase I/III small subunit: ilvH.
7. (S)-2-Aceto-2-hydroxybutanoate <=> (R)-3-Hydroxy-3-methyl-2-oxopentanoate (R05069, EC 1.1.1.86). Catalysed by ketol-acid reductoisomerase: ilvC.
8. (R)-3-Hydroxy-3-methyl-2-oxopentanoate => (R)-2,3-Dihydroxy-3-methylpentanoate. (R)-2,3-Dihydroxy-3-methylpentanoate + NADP+ <=> (R)-3-Hydroxy-3-methyl-2-oxopentanoate + NADPH + H+ (R05068, EC 1.1.1.86). Catalysed by ketol-acid reductoisomerase: ilvC.
9. (R)-2,3-Dihydroxy-3-methylpentanoate => (S)-3-Methyl-2-oxopentanoic acid. (R)-2,3-Dihydroxy-3-methylpentanoate <=> (S)-3-Methyl-2-oxopentanoic acid + H2O (R05070, EC 4.2.1.9). Catalysed by dihydroxy-acid dehydratase: ilvD1.
10. (S)-3-Methyl-2-oxopentanoic acid <=> L-Isoleucine. L-Isoleucine + 2-Oxoglutarate <=> (S)-3-Methyl-2-oxopentanoic acid + L-Glutamate (R02199, EC 2.6.1.42). Catalysed by branched-chain amino acid aminotransferase: MSC49_26590, MSC49_36260.

## Citrate cycle, first carbon oxidation, oxaloacetate => 2-oxoglutarate (module M00010, complete in this genome)
1. Oxaloacetate + Acetyl-CoA => Citrate. Citrate + CoA <=> Acetyl-CoA + H2O + Oxaloacetate (R00351, EC 2.3.3.1). Catalysed by citrate synthase: gltA (MSC49_25680).
2. Citrate => Isocitrate. Citrate <=> cis-Aconitate + H2O (R01325, EC 4.2.1.3). Catalysed by aconitate hydratase A / 2-methylisocitrate dehydratase: MSC49_05040. Then: Isocitrate <=> cis-Aconitate + H2O (R01900, EC 4.2.1.3). Catalysed by aconitate hydratase A / 2-methylisocitrate dehydratase: MSC49_05040. Alternatively: Citrate <=> Isocitrate (R01324, EC 4.2.1.3). Catalysed by aconitate hydratase A / 2-methylisocitrate dehydratase: MSC49_05040.
3. Isocitrate => 2-Oxoglutarate. Isocitrate + NADP+ <=> Oxalosuccinate + NADPH + H+ (R01899, EC 1.1.1.42). Catalysed by isocitrate dehydrogenase: icdA (MSC49_24790). Then: Oxalosuccinate <=> 2-Oxoglutarate + CO2 (R00268, EC 1.1.1.42). Catalysed by isocitrate dehydrogenase: icdA. Alternatively: Isocitrate + NADP+ <=> 2-Oxoglutarate + CO2 + NADPH + H+ (R00267, EC 1.1.1.42). Catalysed by isocitrate dehydrogenase: icdA.

## Ornithine biosynthesis, glutamate => ornithine (module M00028, complete in this genome)
1. L-Glutamate => N-Acetyl-L-glutamate. Acetyl-CoA + L-Glutamate <=> CoA + N-Acetyl-L-glutamate (R00259, EC 2.3.1.1). Catalysed by glutamate N-acetyltransferase / amino-acid N-acetyltransferase: argJ (MSC49_34400).
2. N-Acetyl-L-glutamate => N-Acetyl-L-glutamate 5-phosphate. ATP + N-Acetyl-L-glutamate <=> ADP + N-Acetyl-L-glutamate 5-phosphate (R02649, EC 2.7.2.8). Catalysed by acetylglutamate kinase: argB (MSC49_01730).
3. N-Acetyl-L-glutamate 5-phosphate => N-Acetyl-L-glutamate 5-semialdehyde. N-Acetyl-L-glutamate 5-semialdehyde + Orthophosphate + NADP+ <=> N-Acetyl-L-glutamate 5-phosphate + NADPH + H+ (R03443, EC 1.2.1.38). Catalysed by N-acetyl-gamma-glutamyl-phosphate reductase: argC2 (MSC49_18630).
4. N-Acetyl-L-glutamate 5-semialdehyde => N-Acetylornithine. N-Acetylornithine + 2-Oxoglutarate <=> N-Acetyl-L-glutamate 5-semialdehyde + L-Glutamate (R02283, EC 2.6.1.11). Catalysed by acetylornithine/N-succinyldiaminopimelate aminotransferase: argD_1 (MSC49_08570), argD_2 (MSC49_38150).
5. N-Acetylornithine => L-Ornithine. N-Acetylornithine + H2O <=> Acetate + L-Ornithine (R00669, EC 3.5.1.16). Catalysed by acetylornithine deacetylase: MSC49_27110. Alternatively: N-Acetylornithine + L-Glutamate <=> L-Ornithine + N-Acetyl-L-glutamate (R02282, EC 2.3.1.35). Catalysed by glutamate N-acetyltransferase / amino-acid N-acetyltransferase: argJ.

## Leucine biosynthesis, 2-oxoisovalerate => 2-oxoisocaproate (module M00432, complete in this genome)
1. 3-Methyl-2-oxobutanoic acid + Acetyl-CoA => alpha-Isopropylmalate. alpha-Isopropylmalate + CoA <=> Acetyl-CoA + 3-Methyl-2-oxobutanoic acid + H2O (R01213, EC 2.3.3.13). Catalysed by 2-isopropylmalate synthase: leuA (MSC49_05050), MSC49_29570.
2. alpha-Isopropylmalate => (2R,3S)-3-Isopropylmalate. alpha-Isopropylmalate <=> 2-Isopropylmaleate + H2O (R03968, EC 4.2.1.33). Catalysed by 3-isopropylmalate/(R)-2-methylmalate dehydratase large subunit: leuC2 (MSC49_17510); 3-isopropylmalate/(R)-2-methylmalate dehydratase small subunit: leuD (MSC49_05950). Then: (2R,3S)-3-Isopropylmalate <=> 2-Isopropylmaleate + H2O (R04001, EC 4.2.1.33). Catalysed by 3-isopropylmalate/(R)-2-methylmalate dehydratase large subunit: leuC2; 3-isopropylmalate/(R)-2-methylmalate dehydratase small subunit: leuD.
3. (2R,3S)-3-Isopropylmalate => 4-Methyl-2-oxopentanoate. (2R,3S)-3-Isopropylmalate + NAD+ <=> (2S)-2-Isopropyl-3-oxosuccinate + NADH + H+ (R04426, EC 1.1.1.85). Catalysed by 3-isopropylmalate dehydrogenase: leuB2 (MSC49_08440). Then: 4-Methyl-2-oxopentanoate + CO2 <=> (2S)-2-Isopropyl-3-oxosuccinate (R01652). Non-enzymatic.

## Ectoine biosynthesis, aspartate => ectoine (module M00033, partly present)
1. L-Aspartate => 4-Phospho-L-aspartate. ATP + L-Aspartate <=> ADP + 4-Phospho-L-aspartate (R00480, EC 2.7.2.4). Catalysed by aspartate kinase: MSC49_30400.
2. 4-Phospho-L-aspartate => L-Aspartate 4-semialdehyde. L-Aspartate 4-semialdehyde + Orthophosphate + NADP+ <=> 4-Phospho-L-aspartate + NADPH + H+ (R02291, EC 1.2.1.11). Catalysed by aspartate-semialdehyde dehydrogenase: asd (MSC49_18280).
3. L-Aspartate 4-semialdehyde => L-2,4-Diaminobutanoate. L-Glutamate + L-Aspartate 4-semialdehyde <=> 2-Oxoglutarate + L-2,4-Diaminobutanoate (R06977, EC 2.6.1.76). Catalysed by diaminobutyrate-2-oxoglutarate transaminase: MSC49_21170.
4. L-2,4-Diaminobutanoate => N(gamma)-Acetyldiaminobutyrate. Reaction R06978. No gene is listed for this step.
5. N(gamma)-Acetyldiaminobutyrate => Ectoine. Reaction R06979. No gene is listed for this step.

## Isoleucine biosynthesis, pyruvate => 2-oxobutanoate (module M00535, partly present)
1. Pyruvate => (R)-2-Methylmalate. Reaction R07399. No gene is listed for this step.
2. (R)-2-Methylmalate => 2-Methylmaleate. (R)-2-Methylmalate <=> 2-Methylmaleate + H2O (R03896, EC 4.2.1.35). Catalysed by 3-isopropylmalate/(R)-2-methylmalate dehydratase large subunit: leuC2; 3-isopropylmalate/(R)-2-methylmalate dehydratase small subunit: leuD.
3. 2-Methylmaleate => D-erythro-3-Methylmalate. 2-Methylmaleate + H2O <=> D-erythro-3-Methylmalate (R03898, EC 4.2.1.35). Catalysed by 3-isopropylmalate/(R)-2-methylmalate dehydratase large subunit: leuC2; 3-isopropylmalate/(R)-2-methylmalate dehydratase small subunit: leuD.
4. D-erythro-3-Methylmalate => 2-Oxobutanoate. 2-Oxobutanoate + CO2 + NADH + H+ <=> D-erythro-3-Methylmalate + NAD+ (R00994, EC 1.1.1.85). Catalysed by 3-isopropylmalate dehydrogenase: leuB2.

## Further reactions
* Links 2-Oxoglutarate + L-Phenylalanine and L-Glutamate + Phenylpyruvate. L-Phenylalanine + 2-Oxoglutarate <=> Phenylpyruvate + L-Glutamate (R00694, EC 2.6.1.1). Catalysed by aspartate aminotransferase: aatA3 (MSC49_22390).
* Links 2-Oxoglutarate + L-Tyrosine and L-Glutamate + 3-(4-Hydroxyphenyl)pyruvate. L-Tyrosine + 2-Oxoglutarate <=> 3-(4-Hydroxyphenyl)pyruvate + L-Glutamate (R00734, EC 2.6.1.1). Catalysed by aspartate aminotransferase: aatA3.
* 2-Oxoglutarate => Succinyl-CoA. 2-Oxoglutarate + CoA + NAD+ <=> Succinyl-CoA + CO2 + NADH + H+ (R08549, EC 1.2.1.105). Catalysed by 2-oxoglutarate dehydrogenase E1 component: sucA (MSC49_15160); dihydrolipoyl dehydrogenase: lpdA2 (MSC49_07820), lpdA1 (MSC49_17140); 2-oxoglutarate dehydrogenase E2 component (dihydrolipoamide succinyltransferase): sucB2 (MSC49_15170).
* 2-Oxoadipate => Glutaryl-CoA. 2-Oxoadipate + CoA + NAD+ <=> Glutaryl-CoA + CO2 + NADH + H+ (R01933, EC 1.2.1.-). Catalysed by dihydrolipoyl dehydrogenase: lpdA2, lpdA1; 2-oxoglutarate dehydrogenase E2 component (dihydrolipoamide succinyltransferase): sucB2.
* Pyruvate => Acetyl-CoA. Pyruvate + CoA + NAD+ <=> Acetyl-CoA + CO2 + NADH + H+ (R00209, EC 1.2.1.104). Catalysed by pyruvate dehydrogenase E1 component subunit alpha: pdhA (MSC49_30200); pyruvate dehydrogenase E1 component subunit beta: MSC49_30170; dihydrolipoyl dehydrogenase: lpdA2, lpdA1; pyruvate dehydrogenase E2 component (dihydrolipoyllysine-residue acetyltransferase): MSC49_30160.
* 3-Methyl-2-oxobutanoic acid => 2-Methylpropanoyl-CoA. 3-Methyl-2-oxobutanoic acid + CoA + NAD+ <=> 2-Methylpropanoyl-CoA + CO2 + NADH + H+ (R01210, EC 1.2.1.25). Catalysed by 2-oxoisovalerate dehydrogenase E1 component subunit alpha: MSC49_08730; 2-oxoisovalerate dehydrogenase E1 component subunit beta: pdhB (MSC49_08720); dihydrolipoyl dehydrogenase: lpdA2, lpdA1; 2-oxoisovalerate dehydrogenase E2 component (dihydrolipoyl transacylase): MSC49_08710.
* 2-Oxobutanoate <=> (S)-2-Aminobutanoate. (S)-2-Aminobutanoate + 2-Oxoglutarate <=> 2-Oxobutanoate + L-Glutamate (R10991, EC 2.6.1.42). Catalysed by branched-chain amino acid aminotransferase: MSC49_26590, MSC49_36260.
* (S)-3-Methyl-2-oxopentanoic acid => (S)-2-Methylbutanoyl-CoA. (S)-3-Methyl-2-oxopentanoic acid + CoA + NAD+ <=> (S)-2-Methylbutanoyl-CoA + CO2 + NADH + H+ (R03171, EC 1.2.1.25). Catalysed by 2-oxoisovalerate dehydrogenase E1 component subunit alpha: MSC49_08730; 2-oxoisovalerate dehydrogenase E1 component subunit beta: pdhB; dihydrolipoyl dehydrogenase: lpdA2, lpdA1; 2-oxoisovalerate dehydrogenase E2 component (dihydrolipoyl transacylase): MSC49_08710.
* Oxaloacetate <=> L-Aspartate. L-Aspartate + 2-Oxoglutarate <=> Oxaloacetate + L-Glutamate (R00355, EC 2.6.1.1). Catalysed by aspartate aminotransferase: aatA3.
* alpha-Isopropylmalate => (2R,3S)-3-Isopropylmalate. (2R,3S)-3-Isopropylmalate <=> alpha-Isopropylmalate (R10170, EC 4.2.1.33). Catalysed by 3-isopropylmalate/(R)-2-methylmalate dehydratase large subunit: leuC2; 3-isopropylmalate/(R)-2-methylmalate dehydratase small subunit: leuD.
* (2R,3S)-3-Isopropylmalate => 4-Methyl-2-oxopentanoate. (2R,3S)-3-Isopropylmalate + NAD+ <=> 4-Methyl-2-oxopentanoate + CO2 + NADH + H+ (R10052, EC 1.1.1.85). Catalysed by 3-isopropylmalate dehydrogenase: leuB2.
* 4-Methyl-2-oxopentanoate <=> L-Leucine. L-Leucine + 2-Oxoglutarate <=> 4-Methyl-2-oxopentanoate + L-Glutamate (R01090, EC 2.6.1.42). Catalysed by branched-chain amino acid aminotransferase: MSC49_26590, MSC49_36260.
* 4-Methyl-2-oxopentanoate => 3-Methylbutanoyl-CoA. 4-Methyl-2-oxopentanoate + CoA + NAD+ <=> 3-Methylbutanoyl-CoA + CO2 + NADH + H+ (R01651, EC 1.2.1.25). Catalysed by 2-oxoisovalerate dehydrogenase E1 component subunit alpha: MSC49_08730; 2-oxoisovalerate dehydrogenase E1 component subunit beta: pdhB; dihydrolipoyl dehydrogenase: lpdA2, lpdA1; 2-oxoisovalerate dehydrogenase E2 component (dihydrolipoyl transacylase): MSC49_08710.
* L-Alanine <=> Pyruvate. L-Alanine + Glyoxylate <=> Pyruvate + Glycine (R00369, EC 2.6.1.44). Catalysed by alanine-glyoxylate transaminase / serine-glyoxylate transaminase / serine-pyruvate transaminase: MSC49_04680.
* 2-(2'-Methylthio)ethylmalic acid <=> 3-(2'-Methylthio)ethylmalic acid (R08620, EC 4.2.1.170). Catalysed by 3-isopropylmalate/(R)-2-methylmalate dehydratase large subunit: leuC2.
* Links 2-Oxo-5-methylthiopentanoic acid and Homomethionine. 2-Oxo-5-methylthiopentanoic acid + L-Amino acid <=> Homomethionine + 2-Oxo acid (R08622, EC 2.6.1.-). Catalysed by branched-chain amino acid aminotransferase: MSC49_26590, MSC49_36260.
* 2-(3'-Methylthio)propylmalic acid <=> 3-(3'-Methylthio)propylmalic acid (R08624, EC 4.2.1.170). Catalysed by 3-isopropylmalate/(R)-2-methylmalate dehydratase large subunit: leuC2.
* Links 2-Oxo-6-methylthiohexanoic acid and Dihomomethionine. 2-Oxo-6-methylthiohexanoic acid + L-Amino acid <=> Dihomomethionine + 2-Oxo acid (R08626, EC 2.6.1.-). Catalysed by branched-chain amino acid aminotransferase: MSC49_26590, MSC49_36260.
* 2-(4'-Methylthio)butylmalic acid <=> 3-(4'-Methylthio)butylmalic acid (R08628, EC 4.2.1.170). Catalysed by 3-isopropylmalate/(R)-2-methylmalate dehydratase large subunit: leuC2.
* 2-(5'-Methylthio)pentylmalic acid <=> 3-(5'-Methylthio)pentylmalic acid (R08634, EC 4.2.1.170). Catalysed by 3-isopropylmalate/(R)-2-methylmalate dehydratase large subunit: leuC2.
* 2-(6'-Methylthio)hexylmalic acid <=> 3-(6'-Methylthio)hexylmalic acid (R08641, EC 4.2.1.170). Catalysed by 3-isopropylmalate/(R)-2-methylmalate dehydratase large subunit: leuC2.
* 2-(7'-Methylthio)heptylmalic acid <=> 3-(7'-Methylthio)heptylmalic acid (R08645, EC 4.2.1.170). Catalysed by 3-isopropylmalate/(R)-2-methylmalate dehydratase large subunit: leuC2.

## Modules complete in this genome
* Valine/isoleucine biosynthesis, pyruvate => valine / 2-oxobutanoate => isoleucine (M00019)
* Ornithine biosynthesis, glutamate => ornithine (M00028)
* Citrate cycle, first carbon oxidation, oxaloacetate => 2-oxoglutarate (M00010)
* Citrate cycle, second carbon oxidation, 2-oxoglutarate => oxaloacetate (M00011)
* Leucine biosynthesis, 2-oxoisovalerate => 2-oxoisocaproate (M00432)
* Pyruvate oxidation, pyruvate => acetyl-CoA (M00307)

## Related pathways
* Citrate cycle (TCA cycle); Arginine biosynthesis; Alanine, aspartate and glutamate metabolism; Glycine, serine and threonine metabolism; Cysteine and methionine metabolism; Valine, leucine and isoleucine biosynthesis; Lysine biosynthesis; Lysine degradation; Pyruvate metabolism; Propanoate metabolism; Methane metabolism
